Squalene and cholesterol synthesis in Latilactobacillus curvatus
Subsystem of Latilactobacillus_curvatus_ELA214060_testmultiplegenomes (TheMEMOLab/SalmonMicrobialGenomeAtlas_SMGA), a genome-scale metabolic model of Latilactobacillus curvatus. It holds 5 reactions and 5 genes.

- CoA + H+ + Hydroxymethylglutaryl-CoA <-> Acetoacetyl-CoA + Acetyl-CoA + H2O in the cytosol. Hydroxymethylglutaryl CoA synthase (EC 2.3.3.10), encoded by Latilactobacillus_curvatus_ELA214060__testmultiplegenomes.RAST.CDS.758.
- ATP + (R)-mevalonate -> (R)-5-phosphonatomevalonate(3-) + ADP + H+ in the cytosol. Mevalonate Kinase (ATP) Cytosol, encoded by Latilactobacillus_curvatus_ELA214060__testmultiplegenomes.RAST.CDS.1324.
- (R)-5-phosphonatomevalonate(3-) + ATP -> (R)-5-Diphosphomevalonate + ADP in the cytosol. Phosphomevalonate Kinase, Cytosol, encoded by Latilactobacillus_curvatus_ELA214060__testmultiplegenomes.RAST.CDS.1322.
- (R)-5-Diphosphomevalonate + ATP -> ADP + CO2 + Isopentenyl diphosphate + phosphate in the cytosol. Diphosphomevalonate Decarboxylase, Cytosol, encoded by Latilactobacillus_curvatus_ELA214060__testmultiplegenomes.RAST.CDS.1323.
- Isopentenyl diphosphate <-> Dimethylallyl diphosphate in the cytosol. Isopentenyl-Diphosphate D-Isomerase (EC 5.3.3.2), encoded by Latilactobacillus_curvatus_ELA214060__testmultiplegenomes.RAST.CDS.1321.

Genes: Latilactobacillus_curvatus_ELA214060__testmultiplegenomes.RAST.CDS.1323, Latilactobacillus_curvatus_ELA214060__testmultiplegenomes.RAST.CDS.758, Latilactobacillus_curvatus_ELA214060__testmultiplegenomes.RAST.CDS.1321, Latilactobacillus_curvatus_ELA214060__testmultiplegenomes.RAST.CDS.1324, Latilactobacillus_curvatus_ELA214060__testmultiplegenomes.RAST.CDS.1322